Anaplerotic Reactions in an organism or community that the file does not name
Subsystem of EColiCore2 (ECC2) (marco-corrao/iCH360_paper), a genome-scale metabolic model of an organism or community that the file does not name. It holds 6 reactions.
The model file names no subsystems; reactions are grouped by the subsystem or pathway that their identifiers have in BiGG, VMH, KEGG or MetaCyc, so a group may be only a fragment of its pathway.

reaction | equation | compartment | EC | gene rule | PMID
ICL: Isocitrate lyase | Isocitrate => Glyoxylate + Succinate | cytosol | 4.1.3.1 | - | -
MALS: Malate synthase | Acetyl-CoA + Glyoxylate + H2O => CoenzymeA + H+ + L-Malate | cytosol | 2.3.3.9 | - | -
ME1: Malic enzyme (NAD) | L-Malate + Nicotinamideadeninedinucleotide => CO2 + Nicotinamideadeninedinucleotide-reduced + Pyruvate | cytosol | 1.1.1.38, 1.1.1.39 | - | -
ME2: Malic enzyme (NADP) | L-Malate + Nicotinamideadeninedinucleotidephosphate => CO2 + Nicotinamideadeninedinucleotidephosphate-reduced + Pyruvate | cytosol | 1.1.1.40 | - | -
PPC: Phosphoenolpyruvate carboxylase | CO2 + H2O + Phosphoenolpyruvate => H+ + Oxaloacetate + Phosphate | cytosol | 4.1.1.31 | - | -
PPCK: Phosphoenolpyruvate carboxykinase | ATP + Oxaloacetate => ADP + CO2 + Phosphoenolpyruvate | cytosol | 4.1.1.49 | - | -